Cardiolipin Biosynthesis CL(i-13:0/18:2(9Z,11Z)/a-15:0/i-14:0) (SMP0054982, PW055890)

Organism: Homo sapiens
Category: Disease

Description:
Cardiolipin (CL) is an important component of the inner mitochondrial membrane where it constitutes about 20% of the total lipid composition. It is essential for the optimal function of numerous enzymes that are involved in mitochondrial energy metabolism. (Wikipedia) Cardiolipin biosynthesis occurs mainly in the mitochondria, but there also exists an alternative synthesis route for CDP-diacylglycerol that takes place in the endoplasmic reticulum. This second route may supplement this pathway. All membrane-localized enzymes are coloured dark green in the image. First, dihydroxyacetone phosphate (or glycerone phosphate) from glycolysis is used by the cytosolic enzyme glycerol-3-phosphate dehydrogenase [NAD(+)] to synthesize sn-glycerol 3-phosphate. Second, the mitochondrial outer membrane enzyme glycerol-3-phosphate acyltransferase esterifies an acyl-group to the sn-1 position of sn-glycerol 3-phosphate to form 1-acyl-sn-glycerol 3-phosphate (lysophosphatidic acid or LPA). Third, the enzyme 1-acyl-sn-glycerol-3-phosphate acyltransferase converts LPA into phosphatidic acid (PA or 1,2-diacyl-sn-glycerol 3-phosphate) by esterifying an acyl-group to the sn-2 position of the glycerol backbone. PA is then transferred to the inner mitochondrial membrane to continue cardiolipin synthesis. Fourth, magnesium-dependent phosphatidate cytidylyltransferase catalyzes the conversion of PA into CDP-diacylglycerol. Fifth, CDP-diacylglycerol--glycerol-3-phosphate 3-phosphatidyltransferase synthesizes phosphatidylglycerophosphate (PGP). Sixth, phosphatidylglycerophosphatase and protein-tyrosine phosphatase dephosphorylates PGP to form phosphatidylglycerol (PG). Last, cardiolipin synthase catalyzes the synthesis of cardiolipin by transferring a phosphatidyl group from a second CDP-diacylglycerol to PG. It requires a divalent metal cation cofactor. Newly synthesized cardiolipins undergo remodeling, a process carried out by the enzyme tafazzin. A mutated tafazzin gene disrupts this post-synthetic remodeling and causes Barth syndrome (BTHS), an X-linked human disease (PMID: 16973164). BTHS patients seem to lack acyl specificity and consequently, many potential cardiolipin species can exist (PMID: 16226238).

Reactions and transport:
1. NADH + Dihydroxyacetone phosphate + Hydrogen Ion => NAD + Glycerol 3-phosphate; catalysed by Glycerol-3-phosphate dehydrogenase [NAD(+)], cytoplasmic (GPD1)
2. Isotridecanoyl-CoA + Glycerol 3-phosphate => Coenzyme A + LPA(i-13:0/0:0); catalysed by Glycerol-3-phosphate acyltransferase 1, mitochondrial (GPAM)
3. LPA(i-13:0/0:0) + (9Z,11Z)-Octadecadienoyl-CoA => PA(i-13:0/18:2(9Z,11Z)) + Coenzyme A; catalysed by 1-acyl-sn-glycerol-3-phosphate acyltransferase epsilon (AGPAT5)
4. PA(i-13:0/18:2(9Z,11Z)) + Cytidine triphosphate => CDP-DG(i-13:0/18:2(9Z,11Z)) + Pyrophosphate; catalysed by Phosphatidate cytidylyltransferase 2 (CDS2); EC 2.7.7.41
5. CDP-DG(i-13:0/18:2(9Z,11Z)) + Glycerol 3-phosphate => Cytidine monophosphate + PGP(i-13:0/18:2(9Z,11Z)); catalysed by CDP-diacylglycerol--glycerol-3-phosphate 3-phosphatidyltransferase, mitochondrial (PGS1); EC 2.7.8.5
6. Water + PGP(i-13:0/18:2(9Z,11Z)) => PG(i-13:0/18:2(9Z,11Z)) + Phosphate; catalysed by Phosphatidylglycerophosphatase and protein-tyrosine phosphatase 1 (PTPMT1)
7. CDP-DG(a-15:0/i-14:0) + PG(i-13:0/18:2(9Z,11Z)) => Cytidine monophosphate + CL(i-13:0/18:2(9Z,11Z)/a-15:0/i-14:0); catalysed by Cardiolipin synthase (CRLS1)

Linked pathways:
Glycolysis via Dihydroxyacetone phosphate

Proteins:
Phosphatidate cytidylyltransferase 2 (CDS2, O95674); Cardiolipin synthase (CRLS1, Q9UJA2); CDP-diacylglycerol--glycerol-3-phosphate 3-phosphatidyltransferase, mitochondrial (PGS1, Q32NB8); Glycerol-3-phosphate acyltransferase 1, mitochondrial (GPAM, Q9HCL2); Glycerol-3-phosphate dehydrogenase [NAD(+)], cytoplasmic (GPD1, P21695); Phosphatidylglycerophosphatase and protein-tyrosine phosphatase 1 (PTPMT1, Q8WUK0); 1-acyl-sn-glycerol-3-phosphate acyltransferase epsilon (AGPAT5, Q9NUQ2)

Metabolites:
(9Z,11Z)-Octadecadienoyl-CoA; CDP-DG(a-15:0/i-14:0); CDP-DG(i-13:0/18:2(9Z,11Z)); CL(i-13:0/18:2(9Z,11Z)/a-15:0/i-14:0); Coenzyme A; Cytidine monophosphate; Cytidine triphosphate; Dihydroxyacetone phosphate; Glycerol 3-phosphate; Hydrogen Ion; Isotridecanoyl-CoA; LPA(i-13:0/0:0); NAD; NADH; PA(i-13:0/18:2(9Z,11Z)); PG(i-13:0/18:2(9Z,11Z)); PGP(i-13:0/18:2(9Z,11Z)); Phosphate; Pyrophosphate; Water

References:
PMID 16678169, PMID 21173190, PMID 22409430, PMID 18238778, PMID 16460752, PMID 24549054, PMID 7772607, PMID 14702039, PMID 17974005